Lactobacillus rhamnosus strain Lrh18 (Tjmoutinho/Lactobacillus): genome-scale metabolic model of Lacticaseibacillus rhamnosus
File 47715.164.xml in the GitHub repository Tjmoutinho/Lactobacillus.

The model has 1118 reactions, 1170 metabolites and 620 genes. Metabolites by compartment: cytosol 1067, extracellular 103.
The model file names no subsystems; reactions are grouped by the subsystem or pathway that their identifiers have in BiGG, VMH, KEGG or MetaCyc, so a group may be only a fragment of its pathway.

Subsystems (reactions, genes):
- Reactions with no subsystem: 300, 224
- Transport: 108, 108
- Exchange and demand reactions: 104, 0
- Purine metabolism: 52, 39
- Pyrimidine metabolism: 45, 37
- Glycolysis / Gluconeogenesis: 23, 35
- Glycine, serine and threonine metabolism: 20, 22
- Pentose phosphate pathway: 19, 29
- Galactose metabolism: 17, 29
- Histidine metabolism: 15, 15
- Amino sugar and nucleotide sugar metabolism: 15, 18
- Pentose and glucuronate interconversions: 14, 17
- Porphyrin and chlorophyll metabolism: 14, 3
- Starch and sucrose metabolism: 12, 13
- Arginine and proline metabolism: 12, 10
- Alanine, aspartate and glutamate metabolism: 12, 13
- Fatty acid biosynthesis: 12, 5
- One carbon pool by folate: 11, 7
- Pantothenate and CoA biosynthesis: 10, 6
- Glycerophospholipid metabolism: 10, 9
- Pyruvate metabolism: 10, 20
- Fructose and mannose metabolism: 10, 17
- Nicotinate and nicotinamide metabolism: 10, 9
- Terpenoid backbone biosynthesis: 9, 11
- Cysteine and methionine metabolism: 9, 12
- Streptomycin biosynthesis: 8, 13
- Lysine biosynthesis: 8, 6
- Propanoate metabolism: 8, 11
- Glyoxylate and dicarboxylate metabolism: 8, 8
- Peptidoglycan biosynthesis: 7, 5
- Thiamine metabolism: 7, 8
- Phenylalanine, tyrosine and tryptophan biosynthesis: 7, 9
- Naphthalene degradation: 7, 3
- Ubiquinone and other terpenoid-quinone biosynthesis: 7, 6
- Primary bile acid biosynthesis: 6, 2
- Vitamin B6 metabolism: 6, 4
- Fatty acid elongation: 6, 1
- Inositol phosphate metabolism: 6, 7
- Anthocyanin biosynthesis: 6, 1
- Glutathione metabolism: 5, 6
- Sphingolipid metabolism: 4, 3
- Atrazine degradation: 4, 2
- Retinol metabolism: 4, 3
- Carbon fixation in photosynthetic organisms: 4, 6
- Valine, leucine and isoleucine degradation: 4, 2
- Folate biosynthesis: 4, 2
- Tryptophan metabolism: 4, 3
- Methane metabolism: 3, 6
- Phenylalanine metabolism: 3, 6
- Citrate cycle (TCA cycle): 3, 2
- Glycerolipid metabolism: 3, 5
- Ascorbate and aldarate metabolism: 3, 4
- Taurine and hypotaurine metabolism: 3, 6
- Geraniol degradation: 3, 1
- Riboflavin metabolism: 3, 2
- Chloroalkane and chloroalkene degradation: 3, 3
- Drug metabolism - cytochrome P450: 3, 2
- Butanoate metabolism: 3, 4
- D-Glutamine and D-glutamate metabolism: 3, 3
- Limonene and pinene degradation: 2, 1
- glycerol-3-phosphate to cytochrome bo oxidase electron transfer: 2, 1
- beta-Alanine metabolism: 2, 3
- Fatty Acid Degradation: 2, 3
- Steroid biosynthesis: 2, 1
- Arachidonic acid metabolism: 2, 1
- Ether lipid metabolism: 2, 1
- Polycyclic aromatic hydrocarbon degradation: 2, 1
- Lysine degradation: 2, 1
- D-Alanine metabolism: 2, 2
- Carotenoid biosynthesis: 2, 2
- Glycosphingolipid biosynthesis - ganglio series: 2, 2
- Benzoate degradation: 2, 2
- long-chain fatty acid activation: 2, 1
- Drug metabolism - other enzymes: 2, 2
- C5-Branched dibasic acid metabolism: 2, 2
- Tyrosine metabolism: 2, 4
- superpathway of chorismate metabolism: 2, 0
- glycine betaine biosynthesis IV (from glycine): 2, 0
- S-adenosyl-L-methionine cycle I: 1, 1
- superpathway of purines degradation in plants: 1, 1
- (aminomethyl)phosphonate degradation: 1, 1
- Phosphonate and phosphinate metabolism: 1, 1
- pyruvate fermentation to opines: 1, 1
- fructan biosynthesis: 1, 2
- glycerol degradation I: 1, 2
- citrate lyase activation: 1, 1
- Clavulanic acid biosynthesis: 1, 1
- Aminobenzoate degradation: 1, 1
- Synthesis and degradation of ketone bodies: 1, 1
- Lipoic acid metabolism: 1, 1
- succinoglycan biosynthesis: 1, 2
- Selenocompound metabolism: 1, 2
- Flavone and flavonol biosynthesis: 1, 1
- rubber biosynthesis: 1, 1
- Nitrogen metabolism: 1, 1
- sophoraflavanone G biosynthesis: 1, 1
- glycerol degradation V: 1, 3
- heterolactic fermentation: 1, 2
- ATP biosynthesis: 1, 5
- Lipopolysaccharide biosynthesis: 1, 1
- superpathway of methylglyoxal degradation: 1, 2
- aerobic respiration I (cytochrome c): 1, 1
- dibenzothiophene desulfurization: 1, 1
- lactose degradation II: 1, 1
- Cyanoamino acid metabolism: 1, 1
- ophiobolin F biosynthesis: 1, 3
- Metabolism of xenobiotics by cytochrome P450: 1, 2
- vicianin bioactivation: 1, 1
- L-lysine biosynthesis V: 1, 1
- superpathway of cytosolic glycolysis (plants), pyruvate dehydrogenase and TCA cycle: 1, 1
- Styrene degradation: 1, 1
- sedoheptulose bisphosphate bypass: 1, 2
- pentose phosphate pathway (oxidative branch) I: 1, 1
- 2'-deoxymugineic acid phytosiderophore biosynthesis: 1, 1
- superpathway of pentose and pentitol degradation: 1, 1
- enterobacterial common antigen biosynthesis: 1, 0
- poly(ribitol phosphate) wall teichoic acid biosynthesis I (B. subtilis): 1, 0
- L-leucine degradation I: 1, 0
- L-isoleucine degradation I: 1, 0

Biomass reaction GramPositiveBiomass auto biomass: 41.2914 ATP + 0.00793966 NAD + 0.00793966 NADP + 0.00793966 CoA + 0.00793966 FAD + 0.00793966 Pyridoxal phosphate + 0.00793966 S-Adenosyl-L-methionine + 0.261005 L-Glutamate + 0.00793966 Heme + 0.00793966 Mn2+ + 0.409331 Glycine + 0.00793966 Zn2+ + 0.267561 L-Alanine + 0.0424026 GTP + 0.323695 L-Lysine + 0.148326 L-Aspartate + 0.00793966 GSH + 0.00793966 Sulfate + 0.193398 L-Arginine + 0.0261242 CTP + 0.261005 L-Glutamine + 0.216753 L-Serine + 0.00793966 TPP + 0.00793966 Cu2+ + 0.113498 L-Methionine + 0.0282247 UTP + 0.00793966 Ca2+ + 0.0544956 L-Tryptophan + 0.176189 L-Phenylalanine + 41.257 H+ + 0.11104 L-Tyrosine + 0.056954 L-Cysteine + 0.00793966 Tetrahydrofolate + 0.00793966 Cl- + 0.34746 L-Leucine + 0.0143428 dATP + 0.00793966 Putrescine + 0.0819482 L-Histidine + 0.161028 L-Proline + 0.148326 L-Asparagine + 0.00793966 Co2+ + 0.307716 L-Valine + 0.186842 L-Threonine + 0.00793966 Calomide + 0.00793966 10-Formyltetrahydrofolate + 0.00793966 K+ + 0.00793966 Riboflavin + 0.0125315 dGTP + 0.00793966 Mg + 0.00793966 Spermidine + 0.270429 L-Isoleucine + 0.00793966 5-Methyltetrahydrofolate + 0.0125315 dCTP + 0.0143428 TTP + 0.00793966 Siroheme + 0.00180606 Bactoprenyl diphosphate + 0.00793966 Fe2+ + 0.00793966 fe3 + 0.00180606 tcam + 0.00793966 ACP + 0.00793966 2-Demethylmenaquinone 8 + 0.00793966 Menaquinone 8 + 0.00858713 phosphatidylethanolamine dioctadecanoyl + 0.00858713 Phosphatidylglycerol dioctadecanoyl + 0.00793966 Ubiquinone-8 + 0.00180606 Peptidoglycan polymer (n subunits) + 0.00180606 glycerol teichoic acid (n=45), linked, unsubstituted + 0.00180606 glycerol teichoic acid (n=45), linked, D-ala substituted + 0.00180606 glycerol teichoic acid (n=45), linked, glucose substituted + 0.00858713 Diisoheptadecanoylphosphatidylethanolamine + 0.00858713 Dianteisoheptadecanoylphosphatidylethanolamine + 0.00858713 Diisoheptadecanoylphosphatidylglycerol + 0.00858713 Dianteisoheptadecanoylphosphatidylglycerol + 0.00180606 Stearoyllipoteichoic acid (n=24), linked, unsubstituted + 0.00180606 Isoheptadecanoyllipoteichoic acid (n=24), linked, unsubstituted + 0.00180606 Anteisoheptadecanoyllipoteichoic acid (n=24), linked, unsubstituted + 0.00180606 Stearoyllipoteichoic acid (n=24), linked, glucose substituted + 0.00180606 Isoheptadecanoyllipoteichoic acid (n=24), linked, glucose substituted + 0.00180606 Anteisoheptadecanoyllipoteichoic acid (n=24), linked, glucose substituted + 0.00180606 Stearoyllipoteichoic acid (n=24), linked, N-acetyl-D-glucosamine + 0.00180606 Isoheptadecanoyllipoteichoic acid (n=24), linked, N-acetyl-D-glucosamine + 0.00180606 Anteisoheptadecanoyllipoteichoic acid (n=24), linked, N-acetyl-D-glucosamine + 0.00180606 Stearoyllipoteichoic acid (n=24), linked, D-alanine substituted + 0.00180606 Isoheptadecanoyllipoteichoic acid (n=24), linked, D-alanine substituted + 0.00180606 Anteisoheptadecanoyllipoteichoic acid (n=24), linked, D-alanine substituted + 0.00858713 Stearoylcardiolipin (B. subtilis) + 0.00858713 Isoheptadecanoylcardiolipin (B. subtilis) + 0.00858713 Anteisoheptadecanoylcardiolipin (B. subtilis) + Protein biosynthesis + DNA replication + RNA transcription => 45.354 H2O + 41.257 ADP + 41.2491 Phosphate + 0.184895 PPi + 0.00793966 Dimethylbenzimidazole + 0.00793966 Cobinamide + Biomass + 0.00793966 apo-ACP + 0.00722423 Peptidoglycan polymer (n-1 subunits)